Beta-alanine metabolism in Actinobacillus pleuropneumoniae serovar 4 str M62
Subsystem of AGORA2 Actinobacillus pleuropneumoniae serovar 4 str M62, a genome-scale metabolic model of Actinobacillus pleuropneumoniae serovar 4 str M62, version 2.01. It holds 7 reactions and 12 genes.

reaction | equation | compartment | EC | gene rule | PMID
Aminobutyraldehyde Dehydrogenase | 4-Aminobutanal + H2O + NAD+ -> 4-Aminobutanoate + 2 H+ + NADH | cytosol | 1.2.1.-, 1.2.1.19, 1.2.1.3 | (APPSER4_RS10055 or WP_005606122.1) or (APPSER4_RS00105 or DRF63_RS06660 [WP_005598190.1] or WP_005603169.1 or APPSER4_RS06070) | -
4-Aminobutyraldehyde:nad[c]+ oxidoreductase | 4-Aminobutanal + H2O + NADP+ <-> 4-Aminobutanoate + 2 H+ + NADPH | cytosol | 1.2.1.3 | WP_005606122.1 or APPSER4_RS10055 | -
beta-Alanyl-CoA cmmonia-lyase | beta-Alanyl-CoA <-> H+ + Ammonium + acryloyl-CoA(4-) | cytosol | - | APPSER4_RS05905 or argH [WP_005598124.1] | -
beta-Alanyl-N(pai)-methyl-L-histidine hydrolase | Anserine + H2O <-> 3-Methylhistidine + beta-alanine | cytosol | - | WP_005603268.1 | -
N-(D-1-carboxyethyl)-beta-alanine:NAD+ oxidoreductase(beta-alanine-forming) | beta-Alanopine + H2O + NAD+ <-> beta-alanine + H+ + NADH + Pyruvate | cytosol | - | APPSER4_RS04390 | -
N-Acetyl-beta-alanine amidohydrolase | H2O + N-Acetyl-beta-alanine <-> Acetate + beta-alanine | cytosol | - | APPSER4_RS08930 or nagA [WP_005599269.1] | -
Beta-Aminopropion Aldehyde:NAD+ Oxidoreductase | beta-Aminopropion aldehyde + H2O + NAD+ -> beta-alanine + 2 H+ + NADH | cytosol | - | APPSER4_RS10055 or WP_005606122.1 | -